A KEGG organism pathway
Organism: Candidatus Accumulibacter phosphatis (Prokaryotes > Bacteria > Betaproteobacteria > Accumulibacter)
Genes are placed on KEGG's reference pathway by orthology. The organism may not use every step.

Reaction sequence 1:
(1) IMP => Xanthosine 5'-phosphate. IMP + NAD+ + H2O <=> Xanthosine 5'-phosphate + NADH + H+ (R01130, EC 1.1.1.205). Catalysed by IMP dehydrogenase: CAP2UW1_1708, CAP2UW1_1934.
(2) Xanthosine 5'-phosphate => GMP. ATP + Xanthosine 5'-phosphate + Ammonia <=> AMP + Diphosphate + GMP (R01230, EC 6.3.5.2). Catalysed by GMP synthase (glutamine-hydrolysing): CAP2UW1_1933. Alternatively: ATP + Xanthosine 5'-phosphate + L-Glutamine + H2O <=> AMP + Diphosphate + GMP + L-Glutamate (R01231, EC 6.3.5.2). Catalysed by GMP synthase (glutamine-hydrolysing): CAP2UW1_1933.
(3) GMP <=> GDP. ATP + GMP <=> ADP + GDP (R00332, EC 2.7.4.8). Catalysed by guanylate kinase: CAP2UW1_0932.
(4) GDP <=> GTP. ATP + GDP <=> ADP + GTP (R00330, EC 2.7.4.6). Catalysed by nucleoside-diphosphate kinase: CAP2UW1_2107.

Reaction sequence 2:
(1) UMP <=> UDP. ATP + UMP <=> ADP + UDP (R00158, EC 2.7.4.22). Catalysed by uridylate kinase: CAP2UW1_2874.
(2) UDP <=> UTP. ATP + UDP <=> ADP + UTP (R00156, EC 2.7.4.6). Catalysed by nucleoside-diphosphate kinase: CAP2UW1_2107.
(3) UTP => CTP. ATP + UTP + Ammonia <=> ADP + Orthophosphate + CTP (R00571, EC 6.3.4.2). Catalysed by CTP synthase: CAP2UW1_3327. Alternatively: ATP + UTP + L-Glutamine + H2O <=> ADP + Orthophosphate + CTP + L-Glutamate (R00573, EC 6.3.4.2). Catalysed by CTP synthase: CAP2UW1_3327.
(4) CTP <=> CDP. ATP + CDP <=> ADP + CTP (R00570, EC 2.7.4.6). Catalysed by nucleoside-diphosphate kinase: CAP2UW1_2107.

Reaction sequence 3:
(1) IMP => N6-(1,2-Dicarboxyethyl)-AMP. GTP + IMP + L-Aspartate <=> GDP + Orthophosphate + N6-(1,2-Dicarboxyethyl)-AMP (R01135, EC 6.3.4.4). Catalysed by adenylosuccinate synthase: CAP2UW1_2911, CAP2UW1_3112.
(2) N6-(1,2-Dicarboxyethyl)-AMP => AMP. N6-(1,2-Dicarboxyethyl)-AMP <=> Fumarate + AMP (R01083, EC 4.3.2.2). Catalysed by adenylosuccinate lyase: CAP2UW1_2523.
(3) AMP <=> ADP. ATP + AMP <=> 2 ADP (R00127, EC 2.7.4.3). Catalysed by adenylate kinase: CAP2UW1_0385.
(4) ADP <=> ATP. ATP + NDP <=> ADP + Nucleoside triphosphate (R00331, EC 2.7.4.6). Catalysed by nucleoside-diphosphate kinase: CAP2UW1_2107.

Reaction sequence 4:
(1) ADP => dADP. dADP + Thioredoxin disulfide + H2O <=> Thioredoxin + ADP (R02017, EC 1.17.4.1). Catalysed by ribonucleoside-diphosphate reductase alpha chain: CAP2UW1_1003.
(2) dADP <=> dATP. ATP + dADP <=> ADP + dATP (R01137, EC 2.7.4.6). Catalysed by nucleoside-diphosphate kinase: CAP2UW1_2107.
(3) New starting compound: GDP => dGDP. dGDP + Thioredoxin disulfide + H2O <=> GDP + Thioredoxin (R02019, EC 1.17.4.1). Catalysed by ribonucleoside-diphosphate reductase alpha chain: CAP2UW1_1003.
(4) dGDP <=> dGTP. ATP + dGDP <=> ADP + dGTP (R01857, EC 2.7.4.6). Catalysed by nucleoside-diphosphate kinase: CAP2UW1_2107.
(5) New starting compound: CDP => dCDP. dCDP + Thioredoxin disulfide + H2O <=> Thioredoxin + CDP (R02024, EC 1.17.4.1). Catalysed by ribonucleoside-diphosphate reductase alpha chain: CAP2UW1_1003.
(6) dCDP <=> dCTP. ATP + dCDP <=> ADP + dCTP (R02326, EC 2.7.4.6). Catalysed by nucleoside-diphosphate kinase: CAP2UW1_2107.
(7) New starting compound: UDP <=> dUDP. dUDP + Thioredoxin disulfide + H2O <=> Thioredoxin + UDP (R02018, EC 1.17.4.1). Catalysed by ribonucleoside-diphosphate reductase alpha chain: CAP2UW1_1003.
(8) dUDP <=> dUTP. ATP + dUDP <=> ADP + dUTP (R02331, EC 2.7.4.6). Catalysed by nucleoside-diphosphate kinase: CAP2UW1_2107.

Reaction sequence 5:
(1) UDP <=> dUDP. Reaction R02018 (CAP2UW1_1003), as in step 7 of reaction sequence 4.
(2) dUDP <=> dUTP. Reaction R02331 (CAP2UW1_2107), as in step 8 of reaction sequence 4.
(3) dUTP => dUMP. dUTP + H2O <=> dUMP + Diphosphate (R02100, EC 3.6.1.23). Catalysed by dUTP diphosphatase: CAP2UW1_2550.
(4) dUMP => dTMP. dUMP + 5,10-Methylenetetrahydrofolate <=> Dihydrofolate + dTMP (R02101, EC 2.1.1.45). Catalysed by thymidylate synthase: CAP2UW1_0561.
(5) dTMP => dTDP. ATP + dTMP <=> ADP + dTDP (R02094, EC 2.7.4.9). Catalysed by dTMP kinase: CAP2UW1_2471.
(6) dTDP <=> dTTP. ATP + dTDP <=> ADP + dTTP (R02093, EC 2.7.4.6). Catalysed by nucleoside-diphosphate kinase: CAP2UW1_2107.

Reaction sequence 6 (genes listed for only part of it):
(1) AMP => IMP. Reaction R00181. No gene is listed for this step.
(2) IMP => Inosine. IMP + H2O <=> Inosine + Orthophosphate (R01126, EC 3.1.3.5). Catalysed by 5'-nucleotidase: CAP2UW1_1883; 5'/3'-nucleotidase: CAP2UW1_1363; 5'-nucleotidase / UDP-sugar diphosphatase: CAP2UW1_1895.
(3) From the substrate of step 1: AMP => Adenosine. AMP + H2O <=> Adenosine + Orthophosphate (R00183, EC 3.1.3.5). Catalysed by 5'-nucleotidase: CAP2UW1_1883; 5'/3'-nucleotidase: CAP2UW1_1363; 5'-nucleotidase / UDP-sugar diphosphatase: CAP2UW1_1895.
(4) Adenosine => Inosine. Adenosine + H2O <=> Inosine + Ammonia (R01560, EC 3.5.4.4). Catalysed by purine-nucleoside/S-methyl-5'-thioadenosine phosphorylase / adenosine deaminase: CAP2UW1_3921.
(5) Inosine <=> Hypoxanthine. Inosine + Orthophosphate <=> Hypoxanthine + alpha-D-Ribose 1-phosphate (R01863, EC 2.4.2.1). Catalysed by purine-nucleoside/S-methyl-5'-thioadenosine phosphorylase / adenosine deaminase: CAP2UW1_3921; purine/pyrimidine-nucleoside phosphorylase: CAP2UW1_3081.
(6) Hypoxanthine => Xanthine. Reaction R01768 or R01769. No gene is listed for this step.
(7) Xanthine => Urate. Reaction R02103 or R02107. No gene is listed for this step.

Reaction sequence 7 (genes listed for only part of it):
(1) GMP => Guanosine. GMP + H2O <=> Guanosine + Orthophosphate (R01227, EC 3.1.3.5). Catalysed by 5'-nucleotidase: CAP2UW1_1883; 5'/3'-nucleotidase: CAP2UW1_1363; 5'-nucleotidase / UDP-sugar diphosphatase: CAP2UW1_1895.
(2) Guanosine <=> Guanine. Guanosine + Orthophosphate <=> Guanine + alpha-D-Ribose 1-phosphate (R02147, EC 2.4.2.1). Catalysed by purine-nucleoside/S-methyl-5'-thioadenosine phosphorylase / adenosine deaminase: CAP2UW1_3921; purine/pyrimidine-nucleoside phosphorylase: CAP2UW1_3081.
(3) Guanine => Xanthine. Reaction R01676. No gene is listed for this step.
(4) Xanthine => Urate. Reaction R02103 or R02107. No gene is listed for this step.

Further reactions:
* Hypoxanthine => IMP. IMP + Diphosphate <=> Hypoxanthine + 5-Phospho-alpha-D-ribose 1-diphosphate (R01132, EC 2.4.2.8). Catalysed by hypoxanthine phosphoribosyltransferase: CAP2UW1_3628.
* dGTP => Deoxyguanosine. dGTP + H2O <=> Deoxyguanosine + Triphosphate (R01856, EC 3.1.5.1). Catalysed by dGTPase: CAP2UW1_4182.
* dGMP => Deoxyguanosine. dGMP + H2O <=> Deoxyguanosine + Orthophosphate (R01968, EC 3.1.3.5). Catalysed by 5'-nucleotidase: CAP2UW1_1883; 5'/3'-nucleotidase: CAP2UW1_1363; 5'-nucleotidase / UDP-sugar diphosphatase: CAP2UW1_1895.
* Guanine => GMP. GMP + Diphosphate <=> Guanine + 5-Phospho-alpha-D-ribose 1-diphosphate (R01229, EC 2.4.2.8). Catalysed by hypoxanthine phosphoribosyltransferase: CAP2UW1_3628.
* dGMP <=> dGDP. ATP + dGMP <=> ADP + dGDP (R02090, EC 2.7.4.8). Catalysed by guanylate kinase: CAP2UW1_0932.
* Uracil => UMP. UMP + Diphosphate <=> Uracil + 5-Phospho-alpha-D-ribose 1-diphosphate (R00966, EC 2.4.2.9). Catalysed by pyrimidine operon attenuation protein / uracil phosphoribosyltransferase: CAP2UW1_1208, CAP2UW1_3594.
* UMP => Uridine. UMP + H2O <=> Uridine + Orthophosphate (R00963, EC 3.1.3.5). Catalysed by 5'-nucleotidase: CAP2UW1_1883; 5'/3'-nucleotidase: CAP2UW1_1363; 5'-nucleotidase / UDP-sugar diphosphatase: CAP2UW1_1895.
* Uridine <=> Uracil. Uridine + Orthophosphate <=> Uracil + alpha-D-Ribose 1-phosphate (R01876, EC 2.4.2.2). Catalysed by purine/pyrimidine-nucleoside phosphorylase: CAP2UW1_3081.
* CMP => Cytidine. CMP + H2O <=> Cytidine + Orthophosphate (R00511, EC 3.1.3.5). Catalysed by 5'-nucleotidase: CAP2UW1_1883; 5'/3'-nucleotidase: CAP2UW1_1363; 5'-nucleotidase / UDP-sugar diphosphatase: CAP2UW1_1895.
* Cytidine <=> Cytosine. Cytidine + Orthophosphate <=> Cytosine + alpha-D-Ribose 1-phosphate (R02296, EC 2.4.2.2). Catalysed by purine/pyrimidine-nucleoside phosphorylase: CAP2UW1_3081.
* dUMP => dUDP. ATP + dUMP <=> ADP + dUDP (R02098, EC 2.7.4.9). Catalysed by dTMP kinase: CAP2UW1_2471.
* dUMP => Deoxyuridine. dUMP + H2O <=> Deoxyuridine + Orthophosphate (R02102, EC 3.1.3.5). Catalysed by 5'-nucleotidase: CAP2UW1_1883; 5'/3'-nucleotidase: CAP2UW1_1363; 5'-nucleotidase / UDP-sugar diphosphatase: CAP2UW1_1895.
* dCMP => Deoxycytidine. dCMP + H2O <=> Deoxycytidine + Orthophosphate (R01664, EC 3.1.3.5). Catalysed by 5'-nucleotidase: CAP2UW1_1883; 5'/3'-nucleotidase: CAP2UW1_1363; 5'-nucleotidase / UDP-sugar diphosphatase: CAP2UW1_1895.
* dCTP => dUTP. dCTP + H2O <=> dUTP + Ammonia (R02325, EC 3.5.4.13). Catalysed by dCTP deaminase: CAP2UW1_4029.
* dTMP => Thymidine. dTMP + H2O <=> Thymidine + Orthophosphate (R01569, EC 3.1.3.5). Catalysed by 5'-nucleotidase: CAP2UW1_1883; 5'/3'-nucleotidase: CAP2UW1_1363; 5'-nucleotidase / UDP-sugar diphosphatase: CAP2UW1_1895.
* Thymidine <=> Thymine. Thymidine + Orthophosphate <=> Thymine + 2-Deoxy-D-ribose 1-phosphate (R01570, EC 2.4.2.2). Catalysed by purine/pyrimidine-nucleoside phosphorylase: CAP2UW1_3081.
* dTTP => dTMP. dTTP + H2O <=> dTMP + Diphosphate (R11323, EC 3.6.1.-). Catalysed by nucleoside triphosphate pyrophosphatase: CAP2UW1_1109.
* Adenosine <=> AMP. ATP + Adenosine <=> ADP + AMP (R00185, EC 2.7.1.20). Catalysed by adenosine kinase: CAP2UW1_4139.
* Adenosine <=> Adenine. Adenosine + Orthophosphate <=> Adenine + alpha-D-Ribose 1-phosphate (R01561, EC 2.4.2.1). Catalysed by purine-nucleoside/S-methyl-5'-thioadenosine phosphorylase / adenosine deaminase: CAP2UW1_3921; purine/pyrimidine-nucleoside phosphorylase: CAP2UW1_3081.
* Xanthine => Xanthosine 5'-phosphate. Xanthosine 5'-phosphate + Diphosphate <=> Xanthine + 5-Phospho-alpha-D-ribose 1-diphosphate (R02142, EC 2.4.2.8). Catalysed by hypoxanthine phosphoribosyltransferase: CAP2UW1_3628.
* Xanthosine 5'-phosphate => Xanthosine. Xanthosine 5'-phosphate + H2O <=> Xanthosine + Orthophosphate (R02719, EC 3.1.3.5). Catalysed by 5'-nucleotidase: CAP2UW1_1883; 5'/3'-nucleotidase: CAP2UW1_1363; 5'-nucleotidase / UDP-sugar diphosphatase: CAP2UW1_1895.
* Xanthosine <=> Xanthine. Xanthosine + Orthophosphate <=> Xanthine + alpha-D-Ribose 1-phosphate (R02297, EC 2.4.2.1). Catalysed by purine/pyrimidine-nucleoside phosphorylase: CAP2UW1_3081.
* UTP => UMP. UTP + H2O <=> UMP + Diphosphate (R00662, EC 3.6.1.-). Catalysed by nucleoside triphosphate pyrophosphatase: CAP2UW1_1109.
* CTP => CMP. CTP + H2O <=> CMP + Diphosphate (R00515, EC 3.6.1.-). Catalysed by nucleoside triphosphate pyrophosphatase: CAP2UW1_1109.
* XTP => Xanthosine 5'-phosphate. XTP + H2O <=> Xanthosine 5'-phosphate + Diphosphate (R02720, EC 3.6.1.66). Catalysed by XTP/dITP diphosphohydrolase: CAP2UW1_0938.
* dIDP <=> dITP. ATP + dIDP <=> ADP + dITP (R03530, EC 2.7.4.6). Catalysed by nucleoside-diphosphate kinase: CAP2UW1_2107.
* dITP => 2'-Deoxyinosine 5'-phosphate. dITP + H2O <=> 2'-Deoxyinosine 5'-phosphate + Diphosphate (R03531, EC 3.6.1.66). Catalysed by XTP/dITP diphosphohydrolase: CAP2UW1_0938.
* 2'-Deoxyinosine 5'-phosphate => Deoxyinosine. 2'-Deoxyinosine 5'-phosphate + H2O <=> Deoxyinosine + Orthophosphate (R12958, EC 3.1.3.5). Catalysed by 5'-nucleotidase: CAP2UW1_1883; 5'/3'-nucleotidase: CAP2UW1_1363; 5'-nucleotidase / UDP-sugar diphosphatase: CAP2UW1_1895.
* IDP <=> ITP. ATP + IDP <=> ADP + ITP (R00722, EC 2.7.4.6). Catalysed by nucleoside-diphosphate kinase: CAP2UW1_2107.
* dAMP <=> dADP. ATP + dAMP <=> ADP + dADP (R01547, EC 2.7.4.3). Catalysed by adenylate kinase: CAP2UW1_0385.
* dAMP => Deoxyadenosine. dAMP + H2O <=> Deoxyadenosine + Orthophosphate (R02088, EC 3.1.3.5). Catalysed by 5'-nucleotidase: CAP2UW1_1883; 5'/3'-nucleotidase: CAP2UW1_1363; 5'-nucleotidase / UDP-sugar diphosphatase: CAP2UW1_1895.

This pathway is Nucleotide metabolism - Candidatus Accumulibacter phosphatis.
KEGG pathway app01232
Class: Pathway map

Modules complete in this genome:
* Adenine ribonucleotide biosynthesis, IMP => ADP,ATP (M00049)
* Guanine ribonucleotide biosynthesis, IMP => GDP,GTP (M00050)
* Pyrimidine ribonucleotide biosynthesis, UMP => UDP/UTP,CDP/CTP (M00052)
